# Cardiolipin Biosynthesis CL(12:0/14:0/i-14:0/18:2(9Z,11Z)) (PW191848)

Organism: Homo sapiens
Category: Metabolic

## Summary
Cardiolipin (CL) is an important component of the inner mitochondrial membrane where it constitutes about 20% of the total lipid composition. It is essential for the optimal function of numerous enzymes that are involved in mitochondrial energy metabolism (Wikipedia). Cardiolipin biosynthesis occurs mainly in the mitochondria, but there also exists an alternative synthesis route for CDP-diacylglycerol that takes place in the endoplasmic reticulum. This second route may supplement this pathway. All membrane-localized enzymes are coloured dark green in the image. First, dihydroxyacetone phosphate (or glycerone phosphate) from glycolysis is used by the cytosolic enzyme glycerol-3-phosphate dehydrogenase [NAD(+)] to synthesize sn-glycerol 3-phosphate. Second, the mitochondrial outer membrane enzyme glycerol-3-phosphate acyltransferase esterifies an acyl-group to the sn-1 position of sn-glycerol 3-phosphate to form 1-acyl-sn-glycerol 3-phosphate (lysophosphatidic acid or LPA). Third, the enzyme 1-acyl-sn-glycerol-3-phosphate acyltransferase converts LPA into phosphatidic acid (PA or 1,2-diacyl-sn-glycerol 3-phosphate) by esterifying an acyl-group to the sn-2 position of the glycerol backbone. PA is then transferred to the inner mitochondrial membrane to continue cardiolipin synthesis. Fourth, magnesium-dependent phosphatidate cytidylyltransferase catalyzes the conversion of PA into CDP-diacylglycerol. Fifth, CDP-diacylglycerol--glycerol-3-phosphate 3-phosphatidyltransferase synthesizes phosphatidylglycerophosphate (PGP). Sixth, phosphatidylglycerophosphatase and protein-tyrosine phosphatase dephosphorylates PGP to form phosphatidylglycerol (PG). Last, cardiolipin synthase catalyzes the synthesis of cardiolipin by transferring a phosphatidyl group from a second CDP-diacylglycerol to PG. It requires a divalent metal cation cofactor.

## Proteins
Glycerol-3-phosphate dehydrogenase [NAD(+)], cytoplasmic (GPD1, P21695); 1-Acyl-sn-glycerol-3-phosphate acyltransferase epsilon (AGPAT5, Q9NUQ2); Phosphatidate cytidylyltransferase 2 (CDS2, O95674); CDP-diacylglycerol--glycerol-3-phosphate 3-phosphatidyltransferase, mitochondrial (PGS1, Q32NB8); Phosphatidylglycerophosphatase and protein-tyrosine phosphatase 1 (PTPMT1, Q8WUK0); Cardiolipin synthase (CRLS1, Q9UJA2); Glycerol-3-phosphate acyltransferase

## Genes in the diagram
GPAM

## Metabolites
CDP-DG(12:0/14:0); CDP-DG(i-14:0/18:2(9Z,11Z)); Coenzyme A; Cytidine monophosphate; Cytidine triphosphate; Dihydroxyacetone phosphate; Glycerol 3-phosphate; Hydrogen Ion; Lauroyl-CoA; LysoPA(12:0/0:0); NAD; NADH; PA(12:0/14:0); PG(16:0/16:0); PGP(12:0/14:0); Phosphate; Pyrophosphate; Tetradecanoyl-CoA ; Water

## Reactions among these elements
1. Dihydroxyacetone phosphate + NADH => Glycerol 3-phosphate + NAD; enzyme: Glycerol-3-phosphate dehydrogenase [NAD(+)], cytoplasmic (GPD1)
2. Lauroyl-CoA + Glycerol 3-phosphate => Coenzyme A + LysoPA(12:0/0:0); enzyme: Glycerol-3-phosphate acyltransferase (GPAM), glycerol-3-phosphate acyltransferase

## References
PMID 16678169, PMID 21173190, PMID 22409430, PMID 18238778, PMID 16460752